One subsystem of AGORA2 Enterococcus faecalis YI6 1, a genome-scale metabolic model of Enterococcus faecalis YI6 1, version 2.01: 22 reactions and 15 genes.

reaction | equation | compartment | EC | gene rule | PMID
4-amino-4-deoxychorismate synthase | chorismate + L-glutamine -> 4-amino-4-deoxychorismate + L-glutamate | cytosol | 2.6.1.85 | - | -
4-aminobenzoate synthase | 4-amino-4-deoxychorismate -> 4-Aminobenzoate + H+ + Pyruvate | cytosol | 4.1.3.38 | - | -
dihydropteroate synthase | 2-Amino-4-hydroxy-6-hydroxymethyl-7,8-dihydropteridine + 4-Aminobenzoate -> Dihydropteroate + H2O | cytosol | 2.5.1.15 | UMS_RS18070 | -
dihydrofolate synthase | ATP + Dihydropteroate + L-glutamate -> ADP + 7,8-Dihydrofolate + H+ + phosphate | cytosol | 6.3.2.12 | 1158667.3.2583_11_19.peg | -
dihydrofolate reductase | 7,8-Dihydrofolate + NADP+ <-> Folate + NADPH | cytosol | 1.5.1.3 | UMS_RS10940 | -
Dihydrofolate Reductase | 7,8-Dihydrofolate + H+ + NADPH <-> NADP+ + 5,6,7,8-Tetrahydrofolate | cytosol | 1.5.1.3 | 1158667.3.1464_12.peg or 1158667.3.2478_12.peg | -
TetrahydrofolateL-glutamate gamma-ligase (ADP-forming) | ATP + L-glutamate + 5,6,7,8-Tetrahydrofolate -> ADP + H+ + phosphate + Tetrahydrofolyl-[Glu](2) | cytosol | 6.3.2.17 | 1158667.3.2583_11_19.peg | -
Formate-Tetrahydrofolate Ligase | ATP + Formate + 5,6,7,8-Tetrahydrofolate -> 10-Formyltetrahydrofolate + ADP + phosphate | cytosol | 6.3.2.17 | UMS_RS11665 | -
Folylpolyglutamate Synthetase (10Fthf) | 10-Formyltetrahydrofolate + ATP + 4 L-glutamate -> 10-formyltetrahydrofolate-[Glu](5) + ADP + 3 H2O + H+ + phosphate | cytosol | 6.3.2.17 | UMS_RS16670 and UMS_RS16670 | -
Methenyltetrahydrofolate Cyclohydrolase | H2O + 5,10-Methenyltetrahydrofolate <-> 10-Formyltetrahydrofolate + H+ | cytosol | 3.5.4.9 | UMS_RS11665 or (UMS_RS08290 and UMS_RS08290) | -
dihydropteroate synthase | 2-Amino-4-hydroxy-6-hydroxymethyl-7,8-dihydropteridine diphosphate + 4-Aminobenzoate -> Dihydropteroate + Diphosphate | cytosol | 2.5.1.15 | 1158667.3.2866.peg | -
alkaline phosphatase (Dihydroneopterin) | 7,8-dihydroneopterin 3-triphosphate(4-) + 3 H2O -> Dihydroneopterin + 2 H+ + 3 phosphate | cytosol | 3.1.3.1 | UMS_RS16800 | -
dihydroneopterin aldolase | Dihydroneopterin -> 2-Amino-4-hydroxy-6-hydroxymethyl-7,8-dihydropteridine + glycolaldehyde | cytosol | 4.1.2.25 | 1158667.3.2870_7.peg | -
2-amino-4-hydroxy-6-hydroxymethyldihydropteridine diphosphokinase | 2-Amino-4-hydroxy-6-hydroxymethyl-7,8-dihydropteridine + ATP -> 2-Amino-4-hydroxy-6-hydroxymethyl-7,8-dihydropteridine diphosphate + AMP + H+ | cytosol | 2.7.6.3 | 1158667.3.2869.peg | -
Meso-diaminopimelate D-dehydrogenase | meso-2,6-Diaminoheptanedioate + H2O + NADP+ <-> H+ + L-2-Amino-6-oxopimelate + NADPH + Ammonium | cytosol | 1.4.1.16 | 1158667.3.1390.peg | -
5-Formethyltetrahydrofolate Cyclo-Ligase | 5-formyltetrahydrofolate(2-) + ATP -> ADP + 5,10-Methenyltetrahydrofolate + phosphate | cytosol | 6.3.3.2 | UMS_RS05340 | -
Methylenetetrahydrofolate Dehydrogenase (NADP) | 5,10-Methylenetetrahydrofolate + NADP+ <-> 5,10-Methenyltetrahydrofolate + NADPH | cytosol | 1.5.1.5 | UMS_RS08290 and UMS_RS08290 | -
methylenetetrahydrofolate reductase NADPH2 | 5-Methyltetrahydrofolate + NADP+ <-> 2 H+ + 5,10-Methylenetetrahydrofolate + NADPH | cytosol | 1.5.1.20 | - | -
GTP 7, 8-8, 9-Dihydrolase | GTP + H2O -> Formamidopyrimidine nucleoside triphosphate | cytosol | 3.5.4.16 | UMS_RS18080 | -
Formamidopyrimidine Nucleoside Triphosphate 7, 8-8, 9-Dihydrolase | Formamidopyrimidine nucleoside triphosphate + H2O -> 2,5-Diaminopyrimidine nucleoside triphosphate + Formate + H+ | cytosol | 3.5.4.16 | UMS_RS18080 | -
GTP 7, 8-8, 9-Dihydrolase | 2,5-Diaminopyrimidine nucleoside triphosphate -> 2,5-Diamino-6-(5-triphosphoryl-3,4-trihydroxy-2-oxopentyl)- amino-4-oxopyrimidine | cytosol | 3.5.4.16 | UMS_RS18080 | -
2-Amino-4-Hydroxy-6- (Erythro-1, 2, 3-Trihydroxypropyl) Dihydropteridine Triphosphate 7, 8-8, 9-Dihydrolase | 7,8-dihydroneopterin 3-triphosphate(4-) + H2O -> 2,5-Diamino-6-(5-triphosphoryl-3,4-trihydroxy-2-oxopentyl)- amino-4-oxopyrimidine | cytosol | 3.5.4.16 | UMS_RS18080 | -

Subsystem: Folate metabolism